# Lipopolysaccharide biosynthesis - Rhizobium sp. C104
KEGG pathway rhic00540
Organism: Rhizobium sp. C104 (Prokaryotes > Bacteria > Alphaproteobacteria > Rhizobium)
Derived from the reference map by orthology, which does not show that the pathway is active here.
Only part of this genome's gene assignments is listed here.
Class: Metabolism > Glycan biosynthesis and metabolism

[KDO2-lipid A biosynthesis, Raetz pathway, LpxL-LpxM type (module M00060, partly present)]
1) UDP-N-acetyl-alpha-D-glucosamine => UDP-3-O-(3-hydroxytetradecanoyl)-N-acetylglucosamine. (3R)-3-Hydroxytetradecanoyl-[acyl-carrier protein] + UDP-N-acetyl-alpha-D-glucosamine <=> Acyl-carrier protein + UDP-3-O-(3-hydroxytetradecanoyl)-N-acetylglucosamine (R04567, EC 2.3.1.129). Catalysed by UDP-N-acetylglucosamine acyltransferase: lpxA (MF410_08860).
2) UDP-3-O-(3-hydroxytetradecanoyl)-N-acetylglucosamine => UDP-3-O-(3-hydroxytetradecanoyl)-D-glucosamine. UDP-3-O-(3-hydroxytetradecanoyl)-N-acetylglucosamine + H2O <=> UDP-3-O-(3-hydroxytetradecanoyl)-D-glucosamine + Acetate (R04587, EC 3.5.1.108). Catalysed by UDP-3-O-[3-hydroxymyristoyl] N-acetylglucosamine deacetylase: lpxC (MF410_04020).
3) UDP-3-O-(3-hydroxytetradecanoyl)-D-glucosamine => UDP-2,3-bis(3-hydroxytetradecanoyl)glucosamine. Reaction R04550.
4) UDP-2,3-bis(3-hydroxytetradecanoyl)glucosamine => Lipid X. Reaction R04549.
5) UDP-2,3-bis(3-hydroxytetradecanoyl)glucosamine + Lipid X => Lipid A disaccharide. UDP-2,3-bis(3-hydroxytetradecanoyl)glucosamine + Lipid X <=> UDP + Lipid A disaccharide (R04606, EC 2.4.1.182). Catalysed by lipid-A-disaccharide synthase: lpxB (MF410_08850).
6) Lipid A disaccharide => 2,3,2'3'-Tetrakis(3-hydroxytetradecanoyl)-D-glucosaminyl-1,6-beta-D-glucosamine 1,4'-bisphosphate. ATP + Lipid A disaccharide <=> ADP + 2,3,2'3'-Tetrakis(3-hydroxytetradecanoyl)-D-glucosaminyl-1,6-beta-D-glucosamine 1,4'-bisphosphate (R04657, EC 2.7.1.130). Catalysed by tetraacyldisaccharide 4'-kinase: lpxK (MF410_14585).
7) 2,3,2'3'-Tetrakis(3-hydroxytetradecanoyl)-D-glucosaminyl-1,6-beta-D-glucosamine 1,4'-bisphosphate => 3-Deoxy-D-manno-octulosonyl-lipid IV(A). 2,3,2'3'-Tetrakis(3-hydroxytetradecanoyl)-D-glucosaminyl-1,6-beta-D-glucosamine 1,4'-bisphosphate + CMP-3-deoxy-D-manno-octulosonate <=> 3-Deoxy-D-manno-octulosonyl-lipid IV(A) + CMP (R04658, EC 2.4.99.12). Catalysed by 3-deoxy-D-manno-octulosonic-acid transferase: waaA (MF410_14595).
8) 3-Deoxy-D-manno-octulosonyl-lipid IV(A) => KDO2-lipid IVA. 3-Deoxy-D-manno-octulosonyl-lipid IV(A) + CMP-3-deoxy-D-manno-octulosonate <=> KDO2-lipid IVA + CMP (R05074, EC 2.4.99.13). Catalysed by 3-deoxy-D-manno-octulosonic-acid transferase: waaA.
9) KDO2-lipid IVA => Lauroyl-KDO2-lipid IV(A). Reaction R05146.
10) Lauroyl-KDO2-lipid IV(A) => KDO2-lipid A. Reaction R05075.

[Further reactions]
  3-Deoxy-D-manno-octulosonyl-lipid IV(A) + CMP-3-deoxy-D-manno-octulosonate <=> Di[3-deoxy-D-manno-octulosonyl]-lipid IV(A) + CMP (R06285, EC 2.4.99.13). Catalysed by 3-deoxy-D-manno-octulosonic-acid transferase: waaA.
